Reactions with no subsystem in Mycoplasmoides pneumoniae 39443
Subsystem of 1263761.3 (emmamglass/PATHGENN), a genome-scale metabolic model of Mycoplasmoides pneumoniae 39443. It holds 64 reactions and 20 genes.
The model names genes by KEGG entries, such as mpj:MPNE_0452. These are probably homologs, not this organism's own genes.

reaction | equation | compartment | EC | gene rule | PMID
rxn38078_c: Dihydrolipoamide Dehydrogenase | Dihydrolipoamide + NAD <=> Lipoamide + NADH + H+ | cytosol | 1.8.1.4 | mpj:MPNE_0452 | -
rxn38276_c: PYRUVATEDECARB-RXN | Pyruvate + H+ + Lipoamide => S-Acetyldihydrolipoamide + CO2 | cytosol | 1.2.4.1 | mpn:MPN393 or mpn:MPN392 | -
rxn03372_c: ATP:adenylylsulfate 3'-phosphotransferase | Adenylylselenate + ATP <=> 3'-Phosphoadenylylselenate + ADP + H+ | cytosol | 2.7.1.25 | alus:STSP2_01044 or noa:BKM31_10935 or ppse:BN5_3491 or bsym:CIT39_26695 | -
rxn06522_c: Monocarboxylic acid amide amidohydrolase | Monocarboxylic acid amide + H2O <=> NH3 + Carboxylic acid | cytosol | 3.5.1.4 | lagg:B0E33_10030 | -
rxn14132_c: [enzyme]-S-sulfanylcysteine:tRNA-uridine sulfurtransferase(ATP-hydrolysing) | tRNA uridine + C15812 + ATP <=> tRNA containing s2U + C15811 + PPi + AMP | cytosol | 2.8.1.4 | mpn:MPN422 | -
rxn01684_c: Purine-Nucleoside:Phosphate Ribosyltransferase | Purine + Ribose 1-phosphate => Nebularine + Phosphate | cytosol | 2.4.2.1 | mpm:MPNA0620 | -
rxn21936_c: Os03g0599800 protein | UDP-L-arabinofuranose <=> UDP-L-arabinose | cytosol | 5.4.99.30 | mpm:MPNA2780 | -
rxn32605_c: dTDPglucose 4-epimerase | dTDPglucose <=> dTDP-galactose | cytosol | 5.1.3.2 | mpn:MPN257 | -
rxn06741_c: Udp-N-Acetyl-D-Galactosamine:D-Glucuronyl-N-Acetyl-1,3-Beta-D-Galactosaminylproteoglycan Beta-1,4-N-Acetylgalactosaminyltransferase | D-Glucuronyl-N-acetyl-1,3-beta-D-galactosaminylproteoglycan + UDP-N-acetyl-D-galactosamine <=> N-Acetyl-beta-D-galactosaminyl-1,4-beta-D-glucuronyl-N-acetyl-1,3- beta-D-galactosaminylproteoglycan + UDP | cytosol | 2.4.1.175 | pmu:PM0775 | -
rxn07241_c: Alpha-D-Glucuronate:N-Acetyl-Beta-D-Galactosaminyl-(1->4)-Beta-D-Glucuronosyl-Proteoglycan 3-Beta-Glucuronosyltransferase | N-Acetyl-beta-D-galactosaminyl-(1->4)-beta-D- glucuronosylproteoglycan + UDPglucuronate <=> beta-D-Glucuronosyl-(1->3)-N-acetyl-beta-D-galactosaminyl-(1->4)- beta-D-glucuronosylproteoglycan + UDP | cytosol | 2.4.1.226 | pmu:PM0775 | -
rxn19260_c: Carnitine O-Acetyltransferase | Carnitine + Acetyl-CoA <=> O-Acetylcarnitine + CoA | cytosol | 2.3.1.7 | mpn:MPN114 | -
rxn32810_c: 3'(2'),5'-BISPHOSPHATE-NUCLEOTIDASE-RXN | H2O + Adenosine 3-5-bisphosphate => Phosphate + AMP | cytosol | 3.1.3.7 | mpn:MPN549 or dat:HRM2_10850 or mpn:MPN140 | -
rxn03264_c: Atp:L-Selenomethione S-Adenosyltransferase | Selenomethionine + H2O + ATP <=> Se-Adenosylselenomethionine + Phosphate + PPi + H+ | cytosol | 2.5.1.6 | mpn:MPN060 | -
rxn34789_c: glutathione-disulfide reductase | NADH + H+ + Oxidized glutathione <=> NAD + 2 GSH | cytosol | 1.8.1.7 | cat:CA2559_02575 | -
rxn06429_c: NADH:(quinone-acceptor) oxidoreductase | Vitamin K + NADH + H+ <=> Reduced Vitamin K + NAD | cytosol | 1.6.5.2 | smd:Smed_3499 | -
rxn14341_c: ATP:ammonia phosphotransferase | ATP + NH3 => Phosphoramidate + ADP + 2 H+ | cytosol | 2.7.3.8 | - | -
rxn15741_c: phosphoramidate:hexose 1-phosphotransferase | H+ + Phosphoramidate + ALPHA-D-GLUCOSE => NH3 + Glucose-1-phosphate | cytosol | 2.7.1.62 | - | -
rxn08088_c: 1-octadecanoyl-sn-glycerol 3-phosphate O-acyltransferase (n-C18:0) | 1-octadecanoyl-sn-glycerol 3-phosphate + 2 H+ + Octadecanoyl-ACP => 1,2-dioctadecanoyl-sn-glycerol 3-phosphate + ACP | cytosol | 2.3.1.51 | - | -
rxn08311_c: CDP-diacylglycerol synthetase (n-C18:0) | CTP + 1,2-dioctadecanoyl-sn-glycerol 3-phosphate => PPi + H+ + CDP-1,2-dioctadecanoylglycerol | cytosol | 2.7.7.41 | - | -
rxn09113_c: Phosphatidylglycerol synthase (n-C18:0) | CDP-1,2-dioctadecanoylglycerol + Glycerol-3-phosphate => CMP + Phosphatidylglycerophosphate dioctadecanoyl | cytosol | 2.7.8.5 | - | -
rxn09106_c: phosphatidylglycerol phosphate phosphatase (n-C18:0) | Phosphatidylglycerophosphate dioctadecanoyl + H2O => Phosphatidylglycerol dioctadecanoyl + Phosphate + H+ | cytosol | 3.1.3.27 | - | -
lipid_rxn: Lipid composition | 0.005 Phosphatidylglycerophosphate ditetradecanoyl + 0.005 Phosphatidylglycerophosphate dihexadecanoyl + 0.005 Diglucosyl-1,2 dipalmitoylglycerol + 0.005 Diglucosyl-1,2 dimyristoylglycerol + 0.005 Monoglucosyl-1,2 dipalmitoylglycerol + 0.005 Phosphatidylglycerol dioctadecanoyl + 0.005 Monoglucosyl-1,2 dimyristoylglycerol => Lipid | cytosol | - | - | -
biomass_GmNeg: Biomass Reaction | 0.4 Protein biosynthesis + 0.15 RNA transcription + 0.05 DNA replication + 0.05 Lipid + 0.2 Cofactor Pool + 20 H2O + 20 ATP => Biomass + 20 ADP + 20 Phosphate | cytosol | - | - | -
rxn17079_c: 4-Hydroxybenzoate 3-Monooxygenase [Nad(P)H] | O2 + H+ + 4-Hydroxybenzoate + NADH-P-OR-NOP => Protocatechuate + H2O + NAD(P)+ | cytosol | 1.14.13.33 | - | -
rxn38867_c: Deoxycytidine kinase | dGTP + Deoxycytidine => ADP + H+ + dCMP | cytosol | 2.7.1.74 | - | -
rxn30666_c: FA_Synth | H2O + 7 ATP + 14 NADPH + 8 Acetyl-CoA + 6 H+ => Palmitate + 14 NADP + 7 ADP + 7 Phosphate + 8 CoA | cytosol | - | - | -
rxn09429_c: fatty acid synthase (n-C18:0) | Malonyl-CoA + 2 NADPH + 3 H+ + Palmitate => H2O + 2 NADP + CoA + CO2 + ocdca | cytosol | - | - | -
rxn11546_c: rxn11546 | Glycine => HCN + CO2 + 4 H+ | cytosol | - | - | -
rna_rxn: RNA transcription | 0.5 CTP + 0.5 UTP + 2 ATP + 0.5 GTP + H2O => RNA transcription + 2 ADP + 2 Phosphate + PPi | cytosol | - | - | -
rxn09310_c: thiazole phosphate synthesis | ATP + L-Tyrosine + L-Cysteine + 1-deoxy-D-xylulose5-phosphate => 4-Hydroxy-benzylalcohol + H2O + CO2 + PPi + AMP + L-Alanine + 2 H+ + 4-Methyl-5--2-phosphoethyl-thiazole | cytosol | - | - | -
protein_rxn: Protein biosynthesis | 0.5 L-Alanine + 0.25 L-Arginine + 0.5 L-Asparagine + 0.5 L-Aspartate + 0.05 L-Cysteine + 0.25 L-Glutamine + 0.5 L-Glutamate + 0.5 Glycine + 0.05 L-Histidine + 0.5 L-Isoleucine + 0.5 L-Leucine + 0.5 L-Lysine + 0.25 L-Methionine + 0.5 L-Phenylalanine + 0.25 L-Proline + 0.5 L-Serine + 0.5 L-Threonine + 0.05 L-Tryptophan + 0.25 L-Tyrosine + 0.5 L-Valine + H2O + 20 ATP => Protein biosynthesis + 20 ADP + 20 Phosphate | cytosol | - | - | -
rxn12239_c: 4-hydroxy-benzyl-alcohol dehydrogenase | NAD + 4-Hydroxy-benzylalcohol => NADH + H+ + p-Hydroxybenzaldehyde | cytosol | - | - | -
rxn05732_c: acyl-CoA dehydrogenase (hexadecanoyl-CoA) | Palmitoyl-CoA + NAD => NADH + H+ + (2E)-Hexadecenoyl-CoA | cytosol | - | - | -
rxn00574_c: rxn00574 | Nitrite + H2O => 3 H+ + Nitrate | cytosol | - | - | -
cofactor_rxn: Cofactor Pool | 0.005 PAN + 0.005 Pyridoxol + 0.005 ABEE + 0.005 Mn2+ + 0.005 Fe2+ + 0.005 BIOT + 0.005 Folate + 0.005 Nicotinamide + 0.005 Riboflavin + 0.005 Thiamin + 0.005 Co2+ + 0.005 Mg + 0.005 Na+ + 0.005 Ca2+ + 0.005 K+ + 0.005 Cl- + 0.005 Acetyl-CoA + 0.0005 CoA + 0.0005 FAD + 0.005 NAD + 0.005 NADH + 0.005 NADP + 0.005 NADPH + 0.005 ATP + 0.005 ADP + 0.5 Phosphate + 0.005 PPi + 0.005 GTP + 0.005 GDP => Cofactor Pool | cytosol | - | - | -
rxn41952_c | NADP + PPi + AMP + Allysine => ATP + NADPH + L-2-Aminoadipate | cytosol | - | - | -
rxn06418_c: Hydrogen selenide:NADP+ oxidoreductase | 3 H2O + 3 NADPH + Selenide => 3 NADP + 10 H+ + Selenite | cytosol | 1.8.1.2 | - | -
rxn10203_c: myristoyl-glycerol-3-phosphate O-acyltransferase | Glycerol-3-phosphate + Myristoyl-CoA => CoA + 1-tetradecanoyl-sn-glycerol 3-phosphate | cytosol | 2.3.1.15 | - | -
rxn10212_c: myristoyl-1-acylglycerol-3-phosphate O-acyltransferase | Myristoyl-CoA + 1-tetradecanoyl-sn-glycerol 3-phosphate + H+ => CoA + 1,2-ditetradecanoyl-sn-glycerol 3-phosphate | cytosol | 2.3.1.51 | - | -
rxn08307_c: CDP-diacylglycerol synthetase (n-C14:0) | 1,2-ditetradecanoyl-sn-glycerol 3-phosphate + CTP => CDP-1,2-ditetradecanoylglycerol + PPi + H+ | cytosol | 2.7.7.41 | - | -
rxn09109_c: Phosphatidylglycerol synthase (n-C14:0) | Glycerol-3-phosphate + CDP-1,2-ditetradecanoylglycerol => CMP + Phosphatidylglycerophosphate ditetradecanoyl | cytosol | 2.7.8.5 | - | -
rxn09063_c: Phosphatidate phosphatase (n-C14:0) | H2O + 1,2-ditetradecanoyl-sn-glycerol 3-phosphate => Phosphate + H+ + 1,2-Diacyl-sn-glycerol ditetradecanoyl | cytosol | 3.1.3.4 | - | -
rxn10281_c: myristoyl-UDP-glucosyltransferase (monoglucosyl) | 1,2-Diacyl-sn-glycerol ditetradecanoyl + UDP-glucose => Monoglucosyl-1,2 dimyristoylglycerol + UDP | cytosol | - | - | -
rxn10272_c: myristoyl-UDP-glucosyltransferase (diglucosyl) | UDP-glucose + Monoglucosyl-1,2 dimyristoylglycerol => UDP + Diglucosyl-1,2 dimyristoylglycerol | cytosol | - | - | -
rxn31408_c: Hydrogen Sulfide Nadp Oxidoreductase | H2S + 3 H2O + NADP => Sulfite + NADPH + 5 H+ | cytosol | - | - | -
rxn10095_c: 4-amino-2-methyl-5-phosphomethylpyrimidine synthetase | AIR + H2O => 2 Formate + 4 H+ + 4-Amino-5-phosphomethyl-2-methylpyrimidine | cytosol | - | - | -
rxn05734_c: aldehyde dehydrogenase (glyoxylate, NAD) | H2O + NAD + Glyoxalate => NADH + 2 H+ + Oxalate | cytosol | - | - | -
rxn25829_c: RXN-9771 | H2O + Iminoaspartate => NH3 + Oxaloacetate | cytosol | - | - | -
rxn10008_c: Lumped reaction for synthesis of pime | 2 H2O + Pyruvate + Oxaloacetate + H+ => 3 O2 + Pimelate | cytosol | - | - | -
rxn10202_c: Glycerol-3-Phosphate: Acyl-Coa Acyltransferase (16:0) | H+ + Glycerol-3-phosphate + Palmitoyl-CoA => 1-hexadecanoyl-sn-glycerol 3-phosphate + CoA | cytosol | 2.3.1.15 | - | -
rxn10211_c: palmitoyl-1-acylglycerol-3-phosphate O-acyltransferase | Palmitoyl-CoA + 1-hexadecanoyl-sn-glycerol 3-phosphate => CoA + 1,2-dihexadecanoyl-sn-glycerol 3-phosphate | cytosol | 2.3.1.51 | - | -
rxn09065_c: Phosphatidate phosphatase (n-C16:0) | 1,2-dihexadecanoyl-sn-glycerol 3-phosphate + H2O => 1,2-Diacyl-sn-glycerol dihexadecanoyl + Phosphate + H+ | cytosol | 3.1.3.4 | - | -
rxn10280_c: palmitoyl-UDP-glucosyltransferase (monoglucosyl) | UDP-glucose + 1,2-Diacyl-sn-glycerol dihexadecanoyl => UDP + Monoglucosyl-1,2 dipalmitoylglycerol | cytosol | - | - | -
rxn10271_c: palmitoyl-UDP-glucosyltransferase (diglucosyl) | UDP-glucose + Monoglucosyl-1,2 dipalmitoylglycerol => UDP + Diglucosyl-1,2 dipalmitoylglycerol | cytosol | - | - | -
rxn08309_c: CDP-diacylglycerol synthetase (n-C16:0) | CTP + 1,2-dihexadecanoyl-sn-glycerol 3-phosphate => CDP-1,2-dihexadecanoylglycerol + PPi + H+ | cytosol | 2.7.7.41 | - | -
rxn09111_c: Phosphatidylglycerol synthase (n-C16:0) | Glycerol-3-phosphate + CDP-1,2-dihexadecanoylglycerol => CMP + Phosphatidylglycerophosphate dihexadecanoyl | cytosol | 2.7.8.5 | - | -
dna_rxn: DNA replication | dATP + 0.5 dCTP + TTP + 0.5 dGTP + 4 ATP + H2O => DNA replication + 4 ADP + 4 Phosphate + PPi | cytosol | - | - | -
rxn11196_c: acetyl-CoA carboxylase carboxyl transferase subunit alpha | H2O + ATP + CO2 + Acetyl-CoA => ADP + Phosphate + 2 H+ + Malonyl-CoA | cytosol | - | - | -
rxn09427_c: fatty-acyl-CoA synthase (n-C18:0CoA) | 2 NADPH + 3 H+ + Malonyl-CoA + Palmitoyl-CoA => H2O + 2 NADP + CoA + CO2 + strcoa | cytosol | - | - | -
rxn33680_c: Oxidative Phosphorylation | NADH + 0.5 O2 + ADP + Phosphate + 2 H+ => 2 H2O + ATP + NAD | cytosol | - | - | -
rxn30570_c: 1TRANSKETO-RXN | ribose-5-phosphate + L-Xylulose 5-phosphate => Glyceraldehyde3-phosphate + Sedoheptulose7-phosphate | cytosol | 2.2.1.1 | - | -
rxn01348_c: ITP:Sedoheptulose 7-phosphate 1-phosphotransferase | ITP + Sedoheptulose7-phosphate => H+ + IDP + Sedoheptulose 1,7-bisphosphate | cytosol | 2.7.1.11 | - | -
rxn34297_c: RN03_p | D-Glucose => ALPHA-D-GLUCOSE | cytosol | - | - | -
rxn34006_c: Sulfite Oxidase | Sulfate + H+ => 0.5 O2 + Sulfite | cytosol | 1.8.3.1 | - | -